Pyruvate metabolism in Enterococcus faecalis TX0027
Subsystem of AGORA2 Enterococcus faecalis TX0027, a genome-scale metabolic model of Enterococcus faecalis TX0027, version 2.01. It holds 24 reactions and 45 genes.

1. L-Citramalyl-CoA hydro-lyase (3SCITMCOAHL)
   (3S)-citramalyl-CoA(5-) <-> Water + itaconyl-CoA(5-)  (cytosol)
   Genes: WP_002331205.1

2. aldehyde dehydrogenase (aminoacetaldehyde, nad[c]) (AACGLYDH), EC 1.2.1.3
   Aminoacetaldehyde + Water + Nicotinamide adenine dinucleotide <-> Glycine + 2 proton + Nicotinamide adenine dinucleotide - reduced  (cytosol)
   Genes: WP_002364518.1
   MetaNetX MNXR27865

3. acetate kinase (ACKr), EC 2.7.2.1
   Acetate + ATP <-> Acetyl phosphate + ADP  (cytosol)
   Genes: WP_002357064.1 or HMPREF9501_RS16500
   MetaNetX MNXR390

4. phosphotransacetylase (PTAr), EC 2.3.1.8
   Acetyl-CoA + hydrogenphosphate <-> Acetyl phosphate + Coenzyme A  (cytosol)
   Genes: WP_002355836.1 or HMPREF9501_RS17960
   MetaNetX MNXR4502

5. (R)-Acetoin racemase (ACTNR)
   (R)-Acetoin <-> (S)-Acetoin  (cytosol)
   Genes: HMPREF9501_RS15160 or HMPREF9501_RS04825 or WP_002354925.1

6. alcohol dehydrogenase (glycerol) (ALCD19), EC 1.1.1.1
   D-Glyceraldehyde + proton + Nicotinamide adenine dinucleotide - reduced <-> Glycerol + Nicotinamide adenine dinucleotide  (cytosol)
   Genes: HMPREF9501_RS05380 or WP_002357501.1 or HMPREF9501_RS17715 or WP_002365378.1
   MetaNetX MNXR68334

7. alcohol dehydrogenase (butanol) (ALCD4), EC 1.1.1.-
   butanol + Nicotinamide adenine dinucleotide <-> Butanal + proton + Nicotinamide adenine dinucleotide - reduced  (cytosol)
   Genes: HMPREF9501_RS09665 and unknown gene
   MetaNetX MNXR15352

8. Dihydroxyacetone phosphotransferase (DHAPT), EC 2.7.1.121
   glycerone + Phosphoenolpyruvate -> Dihydroxyacetone phosphate + Pyruvate  (cytosol)
   Genes: HMPREF9501_RS04375 or HMPREF9501_RS04375 or HMPREF9501_RS04385 or HMPREF9501_RS04380
   MetaNetX MNXR1539

9. Methylglyoxal Synthase (MGSA), EC 4.2.3.3
   Dihydroxyacetone phosphate -> methylglyoxal + hydrogenphosphate  (cytosol)
   Genes: WP_002355823.1 or HMPREF9501_RS17910
   Rhea 17940; KEGG R01016; MetaNetX MNXR101551

10. Lactoylglutathione Lyase (LGTHL), EC 4.4.1.5
   Reduced glutathione + methylglyoxal -> (R)-S-lactoylglutathionate(1-)  (cytosol)
   Genes: HMPREF9501_RS14615 or WP_002358003.1
   Rhea 19072; KEGG R02530; MetaNetX MNXR100355

11. Hydroxyacylglutathione Hydrolase (GLYOX), EC 3.1.2.6
   Water + (R)-S-lactoylglutathionate(1-) -> Reduced glutathione + proton + D-lactate  (cytosol)
   Genes: HMPREF9501_RS10905
   Rhea 25248; KEGG R01736; MetaNetX MNXR100353

12. 2-Hydroxyethylenedicarboxylate carboxy-lyase (pyruvate-forming) (2HEDCCL)
   Carbon dioxide + Pyruvate <-> enol-Oxaloacetate + proton  (cytosol)
   Genes: WP_002355939.1

13. 2-aceto-2-hydroxybutanoate synthase (ACHBS), EC 2.2.1.6
   2-Oxobutanoate + proton + Pyruvate -> (S)-2-Aceto-2-hydroxybutanoate + Carbon dioxide  (cytosol)
   Genes: WP_002357923.1
   MetaNetX MNXR76182

14. pyruvate formate lyase (PFL), EC 2.3.1.54
   Coenzyme A + Pyruvate -> Acetyl-CoA + Formate  (cytosol)
   Genes: HMPREF9501_RS05280 or HMPREF9501_RS05275
   MetaNetX MNXR4175

15. acetaldehyde dehydrogenase (acetylating) (ACALD), EC 1.2.1.10
   Acetaldehyde + Coenzyme A + Nicotinamide adenine dinucleotide <-> Acetyl-CoA + proton + Nicotinamide adenine dinucleotide - reduced  (cytosol)
   Genes: WP_002365684.1 or (HMPREF9501_RS17715 or HMPREF9501_RS05335)
   MetaNetX MNXR353

16. Acetyl-CoA:carbon-dioxide ligase (ADP-forming) (ACCOACL), EC 6.4.1.2
   Acetyl-CoA + Carboxybiotin-carboxyl-carrier protein -> Holocarboxylase (biotin covalent bound to Lys residue of apoC) + Malonyl-CoA  (cytosol)
   Genes: HMPREF9501_RS08095 and HMPREF9501_RS08100
   MetaNetX MNXR48676

17. Pyruvate-flavodoxin oxidoreductase (EC 1.2.7.-) (POR4), EC 1.2.7.1
   Acetyl-CoA + Carbon dioxide + Reduced ferredoxin <-> Coenzyme A + Oxidized ferredoxin + proton + Pyruvate  (cytosol)
   Genes: HMPREF9501_RS10220 or HMPREF9501_RS16165
   MetaNetX MNXR84837

18. Lactaldehyde Dehydrogenase (LCADi), EC 1.2.1.22
   Water + (S)-lactaldehyde + Nicotinamide adenine dinucleotide -> 2 proton + L-lactate + Nicotinamide adenine dinucleotide - reduced  (cytosol)
   Genes: HMPREF9501_RS06650
   Rhea 14280; KEGG R01446; MetaNetX MNXR101018

19. S lactate acetaldehyde lyase formate forming (LACL)
   L-lactate -> Acetaldehyde + Formate  (cytosol)
   Genes: HMPREF9501_RS09745

20. L-Lactate dehydrogenase, irreversible (L_LACD)
   2 Ferricytochrome c + L-lactate -> 2 Ferrocytochrome C + 2 proton + Pyruvate  (cytosol)
   Genes: WP_002358635.1 or HMPREF9501_RS17285 or HMPREF9501_RS06645 or WP_002356251.1

21. L-Lactate dehydrogenase (ubiquinone) (L_LACD2), EC 1.1.2.3
   L-lactate + Ubiquinone-8 -> Pyruvate + Ubiquinol-8  (cytosol)
   Genes: WP_002358635.1 or HMPREF9501_RS17285 or HMPREF9501_RS06645 or WP_002356251.1
   MetaNetX MNXR55668

22. L-Lactate dehydrogenase (menaquinone) (L_LACD3), EC 1.1.2.3
   L-lactate + Menaquinone 8 -> Menaquinol 8 + Pyruvate  (cytosol)
   Genes: WP_002358635.1 or HMPREF9501_RS06645 or HMPREF9501_RS17285 or WP_002356251.1
   MetaNetX MNXR69304

23. Malic Enzyme (NADP) (ME2), EC 1.1.1.40
   L-malate + Nicotinamide adenine dinucleotide phosphate -> Carbon dioxide + Nicotinamide adenine dinucleotide phosphate - reduced + Pyruvate  (cytosol)
   Genes: HMPREF9501_RS14315
   Rhea 18256; KEGG R00216; MetaNetX MNXR101443

24. Pyrophosphate:acetate phosphotransferase (PPIACPT)
   Acetate + Diphosphate -> Acetyl phosphate + hydrogenphosphate  (cytosol)
   Genes: WP_002356592.1 or HMPREF9501_RS10140 or WP_002355590.1 or HMPREF9501_RS07430 or HMPREF9501_RS08925 or HMPREF9501_RS12385
   MetaNetX MNXR8294